output_orthofinder_from_LF82 (PaulineGHG/aucomana), a genome-scale metabolic model of an organism or community that the file does not name: subsystems with one or two reactions (part 4 of 5)

sulfoacetaldehyde degradation I
1. Phosphate acetyltransferase
   phosphate + acetyl-CoA ⇌ acetyl phosphate + CoA  (cytosol)
   Genes: ECIAI1_2372

sulfolactate degradation II
1. Phosphate acetyltransferase
   phosphate + acetyl-CoA ⇌ acetyl phosphate + CoA  (cytosol)
   Genes: ECIAI1_2372

phosphatidylethanolamine biosynthesis I
1. CDP-diacylglycerol--serine O-phosphatidyltransferase
   a CDP-diacylglycerol + L-serine → CMP + a 3-sn-phosphatidyl-L-serine + H+  (cytosol)
   Genes: ECIAI1_2703
2. Phosphatidylserine decarboxylase proenzyme
   a 3-sn-phosphatidyl-L-serine + H+ → an L-1-phosphatidylethanolamine + CO2  (cytosol)
   Genes: ECIAI1_4395

superpathway of phospholipid biosynthesis II (plants)
1. CDP-diacylglycerol--serine O-phosphatidyltransferase
   a CDP-diacylglycerol + L-serine → CMP + a 3-sn-phosphatidyl-L-serine + H+  (cytosol)
   Genes: ECIAI1_2703

streptomycin biosynthesis
1. Phosphoglucomutase
   α-D-glucopyranose 1-phosphate ⇌ D-glucopyranose 6-phosphate  (cytosol)
   Genes: ECIAI1_0667

starch degradation V
1. Phosphoglucomutase
   α-D-glucopyranose 1-phosphate ⇌ D-glucopyranose 6-phosphate  (cytosol)
   Genes: ECIAI1_0667
2. 4-α-glucosyltransferase
   a maltodextrin + D-glucopyranose ⇌ a maltodextrin + maltose  (cytosol)
   Genes: ECIAI1_3560

CDP-6-deoxy-D-gulose biosynthesis
1. Phosphoglucomutase
   α-D-glucopyranose 1-phosphate ⇌ D-glucopyranose 6-phosphate  (cytosol)
   Genes: ECIAI1_0667

starch degradation III
1. Phosphoglucomutase
   α-D-glucopyranose 1-phosphate ⇌ D-glucopyranose 6-phosphate  (cytosol)
   Genes: ECIAI1_0667

phospholipases
1. Phospholipase A1
   a phosphatidylcholine + H2O → a 2-acyl-sn-glycero-3-phosphocholine + a fatty acid + H+  (cytosol)
   Genes: ECIAI1_4014

phosphatidylcholine acyl editing
1. Phospholipase A1
   a phosphatidylcholine + H2O → a 2-acyl-sn-glycero-3-phosphocholine + a fatty acid + H+  (cytosol)
   Genes: ECIAI1_4014
2. Long-chain-fatty-acid--CoA ligase
   a long-chain fatty acid + CoA + ATP → a long-chain fatty acyl-CoA + diphosphate + AMP  (cytosol)
   Genes: ECIAI1_1874

beta-alanine biosynthesis II
1. Propionate--CoA ligase
   CoA + propanoate + ATP → propanoyl-CoA + diphosphate + AMP  (cytosol)
   Genes: ECIAI1_0336

(S)-propane-1,2-diol degradation
1. acetate kinase
   propanoate + ATP ⇌ propanoyl phosphate + ADP  (cytosol)
   Genes: (ECIAI1_2371) or (ECIAI1_3264)

heme b biosynthesis I (aerobic)
1. Ferrochelatase
   protoheme + 2 H+ ⇌ protoporphyrin IX + Fe2+  (cytosol)
   Genes: ECIAI1_0478
2. Uroporphyrinogen decarboxylase
   uroporphyrinogen-III + 4 H+ → coproporphyrinogen III + 4 CO2  (cytosol)
   Genes: ECIAI1_4212

heme b biosynthesis V (aerobic)
1. Ferrochelatase
   protoheme + 2 H+ ⇌ protoporphyrin IX + Fe2+  (cytosol)
   Genes: ECIAI1_0478
2. Uroporphyrinogen decarboxylase
   uroporphyrinogen-III + 4 H+ → coproporphyrinogen III + 4 CO2  (cytosol)
   Genes: ECIAI1_4212

PRPP biosynthesis
1. ribose-phosphate pyrophosphokinase
   ATP + D-ribose 5-phosphate ⇌ H+ + AMP + 5-phospho-α-D-ribose 1-diphosphate  (cytosol)
   Genes: ECIAI1_1228

4-amino-2-methyl-5-diphosphomethylpyrimidine biosynthesis
1. Phosphomethylpyrimidine kinase
   4-amino-2-methyl-5-(phosphooxymethyl)pyrimidine + ATP → 4-amino-2-methyl-5-(diphosphooxymethyl)pyrimidine + ADP  (cytosol)
   Genes: ECIAI1_2177

hydroxymethylpyrimidine salvage
1. Phosphomethylpyrimidine kinase
   4-amino-2-methyl-5-(phosphooxymethyl)pyrimidine + ATP → 4-amino-2-methyl-5-(diphosphooxymethyl)pyrimidine + ADP  (cytosol)
   Genes: ECIAI1_2177

L-arginine degradation VI (arginase 2 pathway)
1. Pyrroline-5-carboxylate reductase
   (S)-1-pyrroline-5-carboxylate + NAD(P)H + 2 H+ → L-proline + NAD(P)+  (cytosol)
   Genes: ECIAI1_0386

L-proline biosynthesis III
1. Pyrroline-5-carboxylate reductase
   (S)-1-pyrroline-5-carboxylate + NAD(P)H + 2 H+ → L-proline + NAD(P)+  (cytosol)
   Genes: ECIAI1_0386

reductive monocarboxylic acid cycle
1. Formate acetyltransferase 2
   formate + acetyl-CoA ⇌ pyruvate + CoA  (cytosol)
   Genes: (ECIAI1_0862) or (ECIAI1_0943)

rutin degradation
1. Pirin-like protein yhaK
   quercetin + dioxygen → 2-protocatechuoylphloroglucinolcarboxylate + carbon monoxide  (cytosol)
   Genes: ECIAI1_3256

queuosine biosynthesis II (queuine salvage)
1. Queuine tRNA-ribosyltransferase
   queuine + a guanine34 in tRNA → a queuosine34 in tRNA + guanine  (cytosol)
   Genes: ECIAI1_0406

L-glutamate degradation XI (reductive Stickland reaction)
1. acetate CoA-transferase
   butanoyl-CoA + acetate ⇌ butanoate + acetyl-CoA  (cytosol)
   Genes: (ECIAI1_1490) or (ECIAI1_1491)

succinate fermentation to butanoate
1. acetate CoA-transferase
   butanoyl-CoA + acetate ⇌ butanoate + acetyl-CoA  (cytosol)
   Genes: (ECIAI1_1490) or (ECIAI1_1491)

4-aminobutanoate degradation V
1. acetate CoA-transferase
   butanoyl-CoA + acetate ⇌ butanoate + acetyl-CoA  (cytosol)
   Genes: (ECIAI1_1490) or (ECIAI1_1491)

adenosylcobinamide-GDP biosynthesis from cobyrinate a,c-diamide
1. Flavodoxin-1
   a [reduced flavoprotein] + 2 cob(II)yrinate a,c-diamide-[corrinoid adenosyltranferase] → an [oxidized flavoprotein] + 2 cob(I)yrinate a,c-diamide-[corrinoid adenosyltranferase] + 2 H+  (cytosol)
   Genes: ECIAI1_0663

hydrogen to fumarate electron transfer
1. Fumarate reductase
   a menaquinol + fumarate ⇌ a menaquinone + succinate  (cytosol)
   Genes: (ECIAI1_4388) or (ECIAI1_4390) or (ECIAI1_4389) or (ECIAI1_4391)
2. hydrogen:menaquinone oxidoreductase
   a menaquinone [cytosol] + 2 H+ [cytosol] + H2 [extracellular] ⇌ a menaquinol [cytosol] + 2 H+ [extracellular]
   Genes: (ECIAI1_3146) or (ECIAI1_3145) or (ECIAI1_3144) or (ECIAI1_3143) or (ECIAI1_1015)

NADH to fumarate electron transfer
1. Fumarate reductase
   a menaquinol + fumarate ⇌ a menaquinone + succinate  (cytosol)
   Genes: (ECIAI1_4388) or (ECIAI1_4390) or (ECIAI1_4389) or (ECIAI1_4391)

glycerol-3-phosphate to fumarate electron transfer
1. Fumarate reductase
   a menaquinol + fumarate ⇌ a menaquinone + succinate  (cytosol)
   Genes: (ECIAI1_4388) or (ECIAI1_4390) or (ECIAI1_4389) or (ECIAI1_4391)
2. aerobic glycerol-3-phosphate dehydrogenase
   a menaquinone + sn-glycerol 3-phosphate → a menaquinol + glycerone phosphate  (cytosol)
   Genes: (ECIAI1_2321) or (ECIAI1_3569) or (ECIAI1_2319) or (ECIAI1_2320)

ribose phosphorylation
1. ribokinase
   D-ribofuranose + ATP → D-ribofuranose 5-phosphate + ADP + H+  (cytosol)
   Genes: ECIAI1_3936

putrescine degradation III
1. Spermidine N(1)-acetyltransferase
   acetyl-CoA + putrescine → N-acetylputrescine + CoA + H+  (cytosol)
   Genes: ECIAI1_1634

canavanine biosynthesis
1. Argininosuccinate synthase
   O-ureido-L-homoserine + L-aspartate + ATP → H+ + canavaninosuccinate + AMP + diphosphate  (cytosol)
   Genes: ECIAI1_3321
2. Argininosuccinate lyase
   canavaninosuccinate → L-canavanine + fumarate  (cytosol)
   Genes: ECIAI1_4168

L-phenylalanine biosynthesis I
1. Aspartate aminotransferase
   L-phenylalanine + 2-oxoglutarate ⇌ 3-phenyl-2-oxopropanoate + L-glutamate  (cytosol)
   Genes: (ECIAI1_0969) or (ECIAI1_4285)

L-phenylalanine degradation IV (mammalian, via side chain)
1. Aspartate aminotransferase
   L-phenylalanine + 2-oxoglutarate ⇌ 3-phenyl-2-oxopropanoate + L-glutamate  (cytosol)
   Genes: (ECIAI1_0969) or (ECIAI1_4285)

L-phenylalanine degradation III
1. Aspartate aminotransferase
   L-phenylalanine + 2-oxoglutarate ⇌ 3-phenyl-2-oxopropanoate + L-glutamate  (cytosol)
   Genes: (ECIAI1_0969) or (ECIAI1_4285)

L-phenylalanine degradation II (anaerobic)
1. Aspartate aminotransferase
   L-phenylalanine + 2-oxoglutarate ⇌ 3-phenyl-2-oxopropanoate + L-glutamate  (cytosol)
   Genes: (ECIAI1_0969) or (ECIAI1_4285)

L-phenylalanine degradation VI (Stickland reaction)
1. Aspartate aminotransferase
   L-phenylalanine + 2-oxoglutarate ⇌ 3-phenyl-2-oxopropanoate + L-glutamate  (cytosol)
   Genes: (ECIAI1_0969) or (ECIAI1_4285)

8-amino-7-oxononanoate biosynthesis I
1. 8-amino-7-oxononanoate synthase
   a pimeloyl-[acp] + L-alanine + H+ → (8S)-8-amino-7-oxononanoate + CO2 + a soluble [acyl-carrier protein]  (cytosol)
   Genes: ECIAI1_0811

8-amino-7-oxononanoate biosynthesis IV
1. 8-amino-7-oxononanoate synthase
   a pimeloyl-[acp] + L-alanine + H+ → (8S)-8-amino-7-oxononanoate + CO2 + a soluble [acyl-carrier protein]  (cytosol)
   Genes: ECIAI1_0811

8-amino-7-oxononanoate biosynthesis II
1. 8-amino-7-oxononanoate synthase
   a pimeloyl-[acp] + L-alanine + H+ → (8S)-8-amino-7-oxononanoate + CO2 + a soluble [acyl-carrier protein]  (cytosol)
   Genes: ECIAI1_0811

pyruvate to cytochrome bd oxidase electron transfer
1. Pyruvate dehydrogenase [cytochrome]
   pyruvate + H2O + a ubiquinone → CO2 + an ubiquinol + acetate  (cytosol)
   Genes: ECIAI1_0911
2. Cytochrome bd-II oxidase
   2 an ubiquinol [cytosol] + dioxygen [cytosol] + 4 H+ [cytosol] → 2 a ubiquinone [cytosol] + 4 H+ [extracellular] + 2 H2O [cytosol]
   Genes: (ECIAI1_1019) or (ECIAI1_0709) or (ECIAI1_1020) or (ECIAI1_0708) or (ECIAI1_3375)

pyruvate to cytochrome bo oxidase electron transfer
1. Pyruvate dehydrogenase [cytochrome]
   pyruvate + H2O + a ubiquinone → CO2 + an ubiquinol + acetate  (cytosol)
   Genes: ECIAI1_0911
2. Cytochrome o ubiquinol oxidase protein cyoD
   dioxygen [cytosol] + 5 H+ [cytosol] + 2 an ubiquinol [cytosol] → 2 H2O [cytosol] + 2 a ubiquinone [cytosol] + 5 H+ [extracellular]
   Genes: (ECIAI1_0433) or (ECIAI1_0432)

(R)-cysteate degradation
1. Aspartate aminotransferase
   L-cysteate + 2-oxoglutarate ⇌ 3-sulfopyruvate + L-glutamate  (cytosol)
   Genes: ECIAI1_0969

coenzyme M biosynthesis II
1. Aspartate aminotransferase
   L-cysteate + 2-oxoglutarate ⇌ 3-sulfopyruvate + L-glutamate  (cytosol)
   Genes: ECIAI1_0969

sulfolactate degradation III
1. Aspartate aminotransferase
   L-cysteate + 2-oxoglutarate ⇌ 3-sulfopyruvate + L-glutamate  (cytosol)
   Genes: ECIAI1_0969

acetan biosynthesis
1. colanic biosynthesis UDP-glucose lipid carrier
   UDP-α-D-glucose + di-trans,octa-cis-undecaprenyl phosphate → UMP + α-D-Glc-PP-Und  (cytosol)
   Genes: ECIAI1_2122

xanthan biosynthesis
1. colanic biosynthesis UDP-glucose lipid carrier
   UDP-α-D-glucose + di-trans,octa-cis-undecaprenyl phosphate → UMP + α-D-Glc-PP-Und  (cytosol)
   Genes: ECIAI1_2122

hydrogen production V
1. hydrogenase
   a reduced hydrogenase 3 + H+ → H2 + an oxidized hydrogenase 3  (cytosol)
   Genes: (ECIAI1_2817) or (ECIAI1_2813) or (ECIAI1_2818) or (ECIAI1_2814) or (ECIAI1_2816) or (ECIAI1_2538 and ECIAI1_2815)

tRNA methylation (yeast)
1. tRNA guanosine-2'-O-methyltransferase
   S-adenosyl-L-methionine + a guanine10 in tRNA → an N2-methylguanine10 in tRNA + S-adenosyl-L-homocysteine + H+  (cytosol)
   Genes: ECIAI1_3823

starch degradation II
1. 4-alpha-glucanotransferase
   a glucan + maltotriose ⇌ a glucan + D-glucopyranose  (cytosol)
   Genes: ECIAI1_3560

two-component alkanesulfonate monooxygenase
1. FMN reductase
   FMN + NADPH + 2 H+ → FMNH2 + NADP+  (cytosol)
   Genes: (ECIAI1_0978) or (ECIAI1_1052)
2. alkanesulfonate monooxygenase
   an alkylsulfonate + FMNH2 + dioxygen → an aldehyde + sulfite + H2O + FMN + 2 H+  (cytosol)
   Genes: ECIAI1_0976

4-oxopentanoate degradation
1. acetyl-CoA acetyltransferase
   acetyl-CoA + propanoyl-CoA ⇌ 3-oxopentanoyl-CoA + CoA  (cytosol)
   Genes: ECIAI1_1489

valproate beta-oxidation
1. acetyl-CoA acetyltransferase
   acetyl-CoA + propanoyl-CoA ⇌ 3-oxopentanoyl-CoA + CoA  (cytosol)
   Genes: ECIAI1_1489

thiamine diphosphate biosynthesis III (Staphylococcus)
1. Thiamine-phosphate pyrophosphorylase
   2-(2-carboxy-4-methylthiazol-5-yl)ethyl phosphate + 4-amino-2-methyl-5-(diphosphooxymethyl)pyrimidine + 2 H+ → thiamine phosphate + CO2 + diphosphate  (cytosol)
   Genes: ECIAI1_4208

thiamine diphosphate biosynthesis II (Bacillus)
1. Thiamine-phosphate pyrophosphorylase
   2-(2-carboxy-4-methylthiazol-5-yl)ethyl phosphate + 4-amino-2-methyl-5-(diphosphooxymethyl)pyrimidine + 2 H+ → thiamine phosphate + CO2 + diphosphate  (cytosol)
   Genes: ECIAI1_4208
2. Thiamine-monophosphate kinase
   thiamine phosphate + ATP → thiamine diphosphate + ADP  (cytosol)
   Genes: ECIAI1_0417

thiamine diphosphate biosynthesis I (E. coli)
1. thiamin phosphate synthase
   2-[(2R,5Z)-2-carboxy-4-methylthiazol-5(2H)-ylidene]ethyl phosphate + 4-amino-2-methyl-5-(diphosphooxymethyl)pyrimidine + 2 H+ → thiamine phosphate + CO2 + diphosphate  (cytosol)
   Genes: ECIAI1_4208
2. Thiamine-monophosphate kinase
   thiamine phosphate + ATP → thiamine diphosphate + ADP  (cytosol)
   Genes: ECIAI1_0417

chitin degradation III (Serratia)
1. N,N'-diacetylchitobiose β-N-acetylglucosaminidase
   N,N'-diacetylchitobiose + H2O → 2 N-Acetyl-D-glucosamine  (cytosol)
   Genes: ECIAI1_1144

chitin degradation II (Vibrio)
1. chitotriose β-N-acetylglucosaminidase
   N,N',N''-triacetylchitotriose + H2O → N,N'-diacetylchitobiose + N-Acetyl-D-glucosamine  (cytosol)
   Genes: ECIAI1_1144
2. N,N'-diacetylchitobiose β-N-acetylglucosaminidase
   N,N'-diacetylchitobiose + H2O → 2 N-Acetyl-D-glucosamine  (cytosol)
   Genes: ECIAI1_1144

lipoate biosynthesis and incorporation III (Bacillus)
1. octanoyl:GcvH transferase
   an octanoyl-[acp] + [glycine cleavage system lipoyl-carrier protein]-L-lysine → a [glycine-cleavage complex H protein] N6-octanoyl-L-lysine + a soluble [acyl-carrier protein] + H+  (cytosol)
   Genes: ECIAI1_0613
2. Lipoyl synthase
   a [lipoyl-carrier protein] N6-octanoyl-L-lysine + 2 a reduced ferredoxin [iron-sulfur] cluster + 2 S-adenosyl-L-methionine + an [Fe-S] cluster scaffold protein carrying a [4Fe-4S]+2 cluster + 6 H+ → a [lipoyl-carrier protein]-N6-[(R)-dihydrolipoyl]-L-lysine + 2 5'-deoxyadenosine + 2 L-methionine + 2 S2- + an [Fe-S] cluster scaffold protein + 4 Fe2+ + 2 an oxidized ferredoxin [iron-sulfur] cluster  (cytosol)
   Genes: ECIAI1_0611

lipoate salvage II
1. Lipoate-protein ligase A
   H+ + (R)-lipoate + ATP → [(R)-lipoyl]adenylate + diphosphate  (cytosol)
   Genes: ECIAI1_4609
2. Lipoate-protein ligase A
   [(R)-lipoyl]adenylate + [glycine cleavage system lipoyl-carrier protein]-L-lysine → a [glycine-cleavage complex H protein] N6-[(R)-lipoyl]-L-lysine + AMP + 2 H+  (cytosol)
   Genes: ECIAI1_4609

fatty acid salvage
1. Fatty acid oxidation complex subunit alpha
   3-oxodecanoyl-CoA + CoA → octanoyl-CoA + acetyl-CoA  (cytosol)
   Genes: (ECIAI1_2418) or (ECIAI1_4039)

diacylglycerol and triacylglycerol biosynthesis
1. glycerol-3-phosphate acyltransferase
   an acyl-CoA + sn-glycerol 3-phosphate → a 1-acyl-sn-glycerol 3-phosphate + CoA  (cytosol)
   Genes: ECIAI1_4271
2. 1-acyl-sn-glycerol-3-phosphate acyltransferase
   an acyl-CoA + a 1-acyl-sn-glycerol 3-phosphate → a 1,2-diacyl-sn-glycerol 3-phosphate + CoA  (cytosol)
   Genes: ECIAI1_3166

tunicamycin biosynthesis
1. 5'-nucleotidase yfbR
   UMP + H2O → uridine + phosphate  (cytosol)
   Genes: (ECIAI1_2365) or (ECIAI1_4596)

phospholipid remodeling (phosphatidylethanolamine, yeast)
1. glycerophosphorylethanolamine phosphodiesterase
   sn-glycero-3-phosphoethanolamine + H2O → sn-glycerol 3-phosphate + ethanolamine + H+  (cytosol)
   Genes: (ECIAI1_2317) or (ECIAI1_3593)

[2Fe-2S] iron-sulfur cluster biosynthesis
1. cysteine desulfurase (tRNA sulfurtransferase), PLP-dependent
   L-cysteine + a [cysteine desulfurase]-S-sulfanyl-[disordered-form scaffold protein] complex → L-alanine + an S-sulfanyl-[cysteine desulfurase]-S-sulfanyl-[disordered-form scaffold protein] complex  (cytosol)
   Genes: ECIAI1_2582
2. cysteine desulfurase (tRNA sulfurtransferase), PLP-dependent
   L-cysteine + an [L-cysteine desulfurase] → L-alanine + an S-sulfanyl-[L-cysteine desulfurase]  (cytosol)
   Genes: ECIAI1_2582

hypoglycin biosynthesis
1. L-serine dehydratase 2
   L-threonine → (2Z)-2-aminobut-2-enoate + H2O + H+  (cytosol)
   Genes: (ECIAI1_3959) or (ECIAI1_2907) or (ECIAI1_3261) or (ECIAI1_3266) or (ECIAI1_1883)

L-serine degradation
1. L-serine dehydratase 1
   L-serine → H2O + 2-aminoprop-2-enoate  (cytosol)
   Genes: (ECIAI1_1883) or (ECIAI1_2907) or (ECIAI1_3261)

L-phenylalanine biosynthesis III (cytosolic, plants)
1. Aromatic-amino-acid aminotransferase
   L-tyrosine + 3-phenyl-2-oxopropanoate ⇌ 3-(4-hydroxyphenyl)pyruvate + L-phenylalanine  (cytosol)
   Genes: ECIAI1_4285

luteolin triglucuronide degradation
1. luteolin triglucoronide β-glucuronidase
   luteolin 7-O-[β-D-glucosyluronate-(1,2)-β-D-glucosiduronate]-4'-O-β-D-glucosiduronate + H2O → luteolin 7-O-β-D-diglucuronide + β-D-glucuronate  (cytosol)
   Genes: ECIAI1_1668
2. luteolin monoglucuronide β-glucuronidase
   luteolin 7-O-β-D-glucuronide + H2O → luteolin + β-D-glucuronate + H+  (cytosol)
   Genes: ECIAI1_1668

Rapoport-Luebering glycolytic shunt
1. phosphoglycerate mutase gpmB
   a [protein]-L-histidine + 2,3-diphospho-D-glycerate ⇌ a [protein]-Nπ-phospho-L-histidine + 3-phospho-D-glycerate  (cytosol)
   Genes: ECIAI1_4620

D-serine degradation
1. D-serine dehydratase
   D-serine → 2-aminoprop-2-enoate + H2O  (cytosol)
   Genes: ECIAI1_2431

glycerol-3-phosphate to hydrogen peroxide electron transport
1. aerobic glycerol-3-phosphate dehydrogenase
   a menaquinone + sn-glycerol 3-phosphate → a menaquinol + glycerone phosphate  (cytosol)
   Genes: (ECIAI1_2321) or (ECIAI1_3569) or (ECIAI1_2319) or (ECIAI1_2320)

nitrate reduction IX (dissimilatory)
1. aerobic glycerol-3-phosphate dehydrogenase
   a menaquinone + sn-glycerol 3-phosphate → a menaquinol + glycerone phosphate  (cytosol)
   Genes: (ECIAI1_2321) or (ECIAI1_3569) or (ECIAI1_2319) or (ECIAI1_2320)
2. Respiratory nitrate reductase 2
   nitrate [cytosol] + 2 H+ [cytosol] + a menaquinol [cytosol] → nitrite [cytosol] + H2O [cytosol] + a menaquinone [cytosol] + 2 H+ [extracellular]
   Genes: (ECIAI1_1470) or (ECIAI1_1471) or (ECIAI1_1468)

glycerol-3-phosphate shuttle
1. aerobic glycerol-3-phosphate dehydrogenase
   an electron-transfer quinone + sn-glycerol 3-phosphate → an electron-transfer quinol + glycerone phosphate  (cytosol)
   Genes: ECIAI1_3569

ursodeoxycholate biosynthesis (bacteria)
1. chenodeoxycholate dehydrogenase
   chenodeoxycholate + NAD+ → 7-oxolithocholate + NADH + H+  (cytosol)
   Genes: ECIAI1_1670

L-cysteine biosynthesis II (tRNA-dependent)
1. Peptidyl-tRNA hydrolase
   an L-cysteinyl-[tRNACys] + H2O → L-cysteine + a tRNACys + H+  (cytosol)
   Genes: ECIAI1_1225

triclosan resistance
1. enoyl-[acyl-carrier-protein] reductase [NadH]
   a trans-2-enoyl-[acyl-carrier protein] + NADH + H+ → a 2,3,4-saturated fatty acyl-[acp] + NAD+  (cytosol)
   Genes: ECIAI1_1313

echinomycin and triostin A biosynthesis
1. acyl carrier protein
   quinoxaline-2-carboxyl adenylate + an aryl-carrier protein → a quinoxaline-2-carboxyl-[aryl-carrier protein] + AMP + H+  (cytosol)
   Genes: (ECIAI1_3126) or (ECIAI1_1129)

Arg/N-end rule pathway (eukaryotic)
1. Methionine aminopeptidase
   an N-terminal-L-methionyl-L-cysteinyl-[protein] + H2O → an N-terminal L-cysteinyl-[protein] + L-methionine  (cytosol)
   Genes: ECIAI1_0165

dimethyl sulfide degradation II (oxidation)
1. alkanesulfonate monooxygenase
   methanesulfonate + dioxygen + FMNH2 → formaldehyde + sulfite + H2O + FMN + 2 H+  (cytosol)
   Genes: ECIAI1_0976

lupulone and humulone biosynthesis
1. acetyl-coenzyme A synthetase
   ATP + 3-methylbutanoate + CoA → diphosphate + AMP + 3-methylbutanoyl-CoA  (cytosol)
   Genes: ECIAI1_4302

colupulone and cohumulone biosynthesis
1. acetyl-coenzyme A synthetase
   ATP + isobutanoate + CoA → diphosphate + AMP + isobutanoyl-CoA  (cytosol)
   Genes: ECIAI1_4302

adlupulone and adhumulone biosynthesis
1. acetyl-coenzyme A synthetase
   ATP + 2-methylbutanoate + CoA → diphosphate + AMP + (2S)-2-methylbutanoyl-CoA  (cytosol)
   Genes: ECIAI1_4302

sulfide oxidation IV (metazoa)
1. Thiosulfate sulfurtransferase glpE
   S-sulfanylglutathione + sulfite + H+ → glutathione + thiosulfate  (cytosol)
   Genes: (ECIAI1_1818) or (ECIAI1_3568)

benzimidazolyl adenosylcobamide biosynthesis from adenosylcobinamide-GDP
1. Cobalamin synthase
   adenosylcobinamide-GDP + benzimidazole ribotide phosphate → Coα-[α-(benzimidazolyl)]-Coβ-adenosylcobamide 5'-phosphate + GMP + H+  (cytosol)
   Genes: ECIAI1_2073
2. alpha-ribazole phosphatase
   Coα-[α-(benzimidazolyl)]-Coβ-adenosylcobamide 5'-phosphate + H2O → Coα-[α-(benzimidazolyl)]-Coβ-adenosylcobamide + phosphate  (cytosol)
   Genes: ECIAI1_0622

5-methylbenzimidazolyl adenosylcobamide biosynthesis from adenosylcobinamide-GDP
1. Cobalamin synthase
   adenosylcobinamide-GDP + 5-methylbenzimidazole ribotide phosphate → Coα-[α-(5-methylbenzimidazolyl)]-Coβ-adenosylcobamide 5'-phosphate + GMP + H+  (cytosol)
   Genes: ECIAI1_2073
2. alpha-ribazole phosphatase
   Coα-[α-(5-methylbenzimidazolyl)]-Coβ-adenosylcobamide 5'-phosphate + H2O → Coα-[α-(5-methylbenzimidazolyl)]-Coβ-adenosylcobamide + phosphate  (cytosol)
   Genes: ECIAI1_0622

adeninyl adenosylcobamide biosynthesis from adenosylcobinamide-GDP
1. Cobalamin synthase
   adenosylcobinamide-GDP + adenine ribotide phosphate → Coα-[α-(adenin-9-yl)]-Coβ-adenosylcobamide 5'-phosphate + GMP + H+  (cytosol)
   Genes: ECIAI1_2073
2. alpha-ribazole phosphatase
   Coα-[α-(adenin-9-yl)]-Coβ-adenosylcobamide 5'-phosphate + H2O → Coα-[α-(adenin-7-yl)]-Coβ-adenosylcobamide + phosphate  (cytosol)
   Genes: ECIAI1_0622

2-methyladeninyl adenosylcobamide biosynthesis from adenosylcobinamide-GDP
1. Cobalamin synthase
   adenosylcobinamide-GDP + 2-methyladenine ribotide phosphate → Coα-[α-(2-methyladenin-9-yl)]-Coβ-adenosylcobamide 5'-phosphate + GMP + H+  (cytosol)
   Genes: ECIAI1_2073
2. alpha-ribazole phosphatase
   Coα-[α-(2-methyladenin-9-yl)]-Coβ-adenosylcobamide 5'-phosphate + H2O → Coα-[α-(2-methyladenin-7-yl)]-Coβ-adenosylcobamide + phosphate  (cytosol)
   Genes: ECIAI1_0622

adenosylcobinamide-GDP salvage from cobinamide I
1. Cob(I)yrinic acid a,c-diamide adenosyltransferase
   2 ATP + 2 [corrinoid adenosyltranferase]-cob(I)inamide → 2 adenosylcobinamide + 2 triphosphate + 2 a  (cytosol)
   Genes: ECIAI1_1288
2. Cob(I)yrinic acid a,c-diamide adenosyltransferase
   cob(II)inamide + a → [corrinoid adenosyltranferase]-cob(II)inamide  (cytosol)
   Genes: ECIAI1_1288

adenosylcobinamideGDP salvage from cobinamide II
1. Cob(I)yrinic acid a,c-diamide adenosyltransferase
   2 ATP + 2 [corrinoid adenosyltranferase]-cob(I)inamide → 2 adenosylcobinamide + 2 triphosphate + 2 a  (cytosol)
   Genes: ECIAI1_1288
2. Cob(I)yrinic acid a,c-diamide adenosyltransferase
   cob(II)inamide + a → [corrinoid adenosyltranferase]-cob(II)inamide  (cytosol)
   Genes: ECIAI1_1288

petrobactin biosynthesis
1. Holo-[acyl-carrier-protein] synthase
   an apo-[aryl-carrier protein] + CoA → adenosine 3',5'-bisphosphate + a holo-[aryl-carrier protein] + H+  (cytosol)
   Genes: ECIAI1_2674

ophthalmate biosynthesis
1. glutamate--cysteine ligase
   L-glutamate + (S)-2-aminobutanoate + ATP → γ-L-glutamyl-(S)-2-aminobutanoate + ADP + phosphate + H+  (cytosol)
   Genes: ECIAI1_2783
2. glutathione synthetase
   glycine + γ-L-glutamyl-(S)-2-aminobutanoate + ATP → ophthalmate + ADP + phosphate + H+  (cytosol)
   Genes: ECIAI1_3080

cellulose degradation II (fungi)
1. endoglucanase
   cellulose + H2O → 2 a cellodextrin  (cytosol)
   Genes: ECIAI1_3682

bryostatin biosynthesis
1. Malonyl CoA-acyl carrier protein transacylase
   malonyl-CoA + a holo [BryU acyl-carrier protein] → CoA + a malonyl-[BryU acyl-carrier protein]  (cytosol)
   Genes: ECIAI1_1127
2. Malonyl CoA-acyl carrier protein transacylase
   malonyl-CoA + a holo [BryP acyl-carrier protein] → CoA + a malonyl-[BryP acyl-carrier protein]  (cytosol)
   Genes: ECIAI1_1127

shikimate degradation II
1. Quinate/shikimate dehydrogenase
   shikimate + NAD+ → 3-dehydroshikimate + NADH + H+  (cytosol)
   Genes: ECIAI1_1745

pederin biosynthesis
1. Malonyl CoA-acyl carrier protein transacylase
   malonyl-CoA + a holo [PedD acyl-carrier protein] → CoA + a malonyl-[PedD acyl-carrier protein]  (cytosol)
   Genes: ECIAI1_1127
2. Malonyl CoA-acyl carrier protein transacylase
   malonyl-CoA + a holo [PedN acyl-carrier protein] → CoA + a malonyl[PedN acyl-carrier protein]  (cytosol)
   Genes: ECIAI1_1127

anandamide biosynthesis I
1. glycerophosphoryl diester phosphodiesterase
   sn-glycero-3-phospho-N-(arachidonoyl)ethanolamine + H2O → anandamide + sn-glycerol 3-phosphate + H+  (cytosol)
   Genes: (ECIAI1_2317) or (ECIAI1_3593)
2. Phospholipase A1
   an N-arachidonoyl-phosphatidylethanolamine + H2O → an N-arachidonoyl-2-acyl-1-lysophosphatidylethanolamine + a fatty acid + H+  (cytosol)
   Genes: ECIAI1_4014

cytidylyl molybdenum cofactor sulfurylation
1. cysteine desulfurase (tRNA sulfurtransferase), PLP-dependent
   L-cysteine + a [cytidylyl molybdenum cofactor chaperone]-cytidylyl molybdenum cofactor + a reduced unknown two electron carrier → L-alanine + a [cytidylyl molybdenum cofactor chaperone]-cytidylyl molybdenum cofactor (sulfo-dioxo) + H2O + an oxidized unknown electron carrier  (cytosol)
   Genes: ECIAI1_2582

bis(guanylyl molybdopterin) cofactor sulfurylation
1. cysteine desulfurase (tRNA sulfurtransferase), PLP-dependent
   an [L-cysteine desulfurase]-S-sulfanyl-L-cysteine + a [bis(guanylyl molybdopterin) cofactor chaperone]-L-cysteine → an [L-cysteine desulfurase]-L-cysteine + a [bis(guanylyl molybdopterin) cofactor chaperone]-S-sulfanyl-L-cysteine  (cytosol)
   Genes: ECIAI1_2582
2. cysteine desulfurase (tRNA sulfurtransferase), PLP-dependent
   L-cysteine + an [L-cysteine desulfurase]-L-cysteine → L-alanine + an [L-cysteine desulfurase]-S-sulfanyl-L-cysteine  (cytosol)
   Genes: ECIAI1_2582

acrylate degradation II
1. Propionate--CoA ligase
   CoA + acrylate + ATP → acryloyl-CoA + diphosphate + AMP  (cytosol)
   Genes: ECIAI1_0336

Kdo transfer to lipid IVA (P. gingivalis)
1. 3-deoxy-D-manno-octulosonic-acid transferase
   CMP-3-deoxy-β-D-manno-octulosonate + lipid IVA (P. gingivalis) → α-Kdo-(2→6)-lipid IVA (P. gingivalis) + CMP + H+  (cytosol)
   Genes: ECIAI1_3803

formaldehyde oxidation II (glutathione-dependent)
1. alcohol dehydrogenase class 3
   S-(hydroxymethyl)glutathione + NAD(P)+ → S-formylglutathione + NAD(P)H + H+  (cytosol)
   Genes: ECIAI1_0357

trehalose biosynthesis V
1. glycogen debranching enzyme
   a glycogen + H2O → a maltodextrin  (cytosol)
   Genes: ECIAI1_3577

pyruvate fermentation to acetate VIII
1. Pyruvate dehydrogenase [cytochrome]
   pyruvate + H+ → acetaldehyde + CO2  (cytosol)
   Genes: ECIAI1_0911
2. aldehyde dehydrogenase B
   acetaldehyde + NADP+ + H2O → acetate + NADPH + 2 H+  (cytosol)
   Genes: ECIAI1_3756

long chain fatty acid ester synthesis (engineered)
1. Pyruvate dehydrogenase [cytochrome]
   pyruvate + H+ → acetaldehyde + CO2  (cytosol)
   Genes: ECIAI1_0911
2. Long-chain-fatty-acid--CoA ligase
   a long-chain fatty acid + CoA + ATP → a long-chain fatty acyl-CoA + diphosphate + AMP  (cytosol)
   Genes: ECIAI1_1874

acetaldehyde biosynthesis II
1. Pyruvate dehydrogenase [cytochrome]
   pyruvate + H+ → acetaldehyde + CO2  (cytosol)
   Genes: ECIAI1_0911

gamma-glutamyl cycle
1. Gamma-glutamyltranspeptidase
   glutathione + a proteinogenic amino acid → an α-(γ-L-glutamyl)-L-amino acid + L-cysteinylglycine  (cytosol)
   Genes: ECIAI1_3591

sterculate biosynthesis
1. Cyclopropane-fatty-acyl-phospholipid synthase
   S-adenosyl-L-methionine + a [phospholipid]-oleate → a [phospholipid]-dihydrosterculate + S-adenosyl-L-homocysteine + H+  (cytosol)
   Genes: ECIAI1_1713

glycogen biosynthesis II (from UDP-D-Glucose)
1. 1,4-alpha-glucan-branching enzyme
   a glucosylated glycogenin → a glycogen  (cytosol)
   Genes: ECIAI1_3578

2-oxoisovalerate decarboxylation to isobutanoyl-CoA
1. Dihydrolipoyl dehydrogenase
   an [apo BCAA dehydrogenase E2 protein] N6-dihydrolipoyl-L-lysine + NAD+ ⇌ NADH + H+ + a [BCAA dehydrogenase E2 protein] N6-lipoyl-L-lysine  (cytosol)
   Genes: ECIAI1_0114

wax esters biosynthesis II
1. Long-chain-fatty-acid--CoA ligase
   a long-chain fatty acid + CoA + ATP → a long-chain fatty acyl-CoA + diphosphate + AMP  (cytosol)
   Genes: ECIAI1_1874

alkane biosynthesis II
1. Long-chain-fatty-acid--CoA ligase
   a long-chain fatty acid + CoA + ATP → a long-chain fatty acyl-CoA + diphosphate + AMP  (cytosol)
   Genes: ECIAI1_1874

long-chain fatty acid activation
1. Long-chain-fatty-acid--CoA ligase
   a long-chain fatty acid + CoA + ATP → a long-chain fatty acyl-CoA + diphosphate + AMP  (cytosol)
   Genes: ECIAI1_1874

methylglyoxal degradation VI
1. Lactaldehyde reductase
   (R)-lactaldehyde + NADH + H+ → (R)-propane-1,2-diol + NAD+  (cytosol)
   Genes: ECIAI1_2909

lipoate salvage I
1. Lipoate-protein ligase A
   H+ + (R)-lipoate + ATP → [(R)-lipoyl]adenylate + diphosphate  (cytosol)
   Genes: ECIAI1_4609
2. Lipoate-protein ligase A
   [(R)-lipoyl]adenylate + a [lipoyl-carrier protein]-L-lysine → a [lipoyl-carrier protein]-N6-[(R)-lipoyl]-L-lysine + AMP + 2 H+  (cytosol)
   Genes: ECIAI1_4609

cob(II)yrinate a,c-diamide biosynthesis II (late cobalt incorporation)
1. uroporphyrinogen-III C-methyltransferase
   S-adenosyl-L-methionine + uroporphyrinogen-III → H+ + S-adenosyl-L-homocysteine + precorrin-1  (cytosol)
   Genes: (ECIAI1_3507) or (ECIAI1_3989)
2. uroporphyrinogen-III C-methyltransferase
   S-adenosyl-L-methionine + precorrin-1 → S-adenosyl-L-homocysteine + precorrin-2  (cytosol)
   Genes: ECIAI1_3989

diethylphosphate degradation
1. alkaline phosphatase
   ethylphosphate + H2O → phosphate + ethanol  (cytosol)
   Genes: ECIAI1_0382

isopropylamine degradation
1. Ferredoxin-type protein napF
   γ-glutamyl-isopropylamide + dioxygen + NAD(P)H + H+ → N-(γ-L-glutamyl)-L-alaninol + H2O + NAD(P)+  (cytosol)
   Genes: ECIAI1_2291

octaprenyl diphosphate biosynthesis
1. Octaprenyl-diphosphate synthase
   (2E,6E)-farnesyl diphosphate + 5 isopentenyl diphosphate → all-trans-octaprenyl diphosphate + 5 diphosphate  (cytosol)
   Genes: ECIAI1_3335

di-trans,poly-cis-undecaprenyl phosphate biosynthesis
1. Undecaprenyl pyrophosphate synthetase
   (2E,6E)-farnesyl diphosphate + 8 isopentenyl diphosphate → di-trans,octa-cis-undecaprenyl diphosphate + 8 diphosphate  (cytosol)
   Genes: ECIAI1_0172
2. Undecaprenyl-diphosphatase
   di-trans,octa-cis-undecaprenyl diphosphate + H2O → H+ + di-trans,octa-cis-undecaprenyl phosphate + phosphate  (cytosol)
   Genes: (ECIAI1_3205) or (ECIAI1_0880)

ubiquinol-7 biosynthesis (eukaryotic)
1. 3-demethylubiquinone-7 3-O-methyltransferase
   S-adenosyl-L-methionine + 3-demethylubiquinol-7 → H+ + ubiquinol-7 + S-adenosyl-L-homocysteine  (cytosol)
   Genes: ECIAI1_2310

ubiquinol-7 biosynthesis (prokaryotic)
1. 3-demethylubiquinone-7 3-O-methyltransferase
   S-adenosyl-L-methionine + 3-demethylubiquinol-7 → H+ + ubiquinol-7 + S-adenosyl-L-homocysteine  (cytosol)
   Genes: ECIAI1_2310

ubiquinol-10 biosynthesis (eukaryotic)
1. 3-demethylubiquinone-9 3-methyltransferase
   S-adenosyl-L-methionine + 3-demethylubiquinol-10 → H+ + ubiquinol-10 + S-adenosyl-L-homocysteine  (cytosol)
   Genes: ECIAI1_2310

ubiquinol-10 biosynthesis (prokaryotic)
1. 3-demethylubiquinone-9 3-methyltransferase
   S-adenosyl-L-methionine + 3-demethylubiquinol-10 → H+ + ubiquinol-10 + S-adenosyl-L-homocysteine  (cytosol)
   Genes: ECIAI1_2310

dibenzothiophene desulfurization
1. FMN reductase
   FMN + NADH + 2 H+ → FMNH2 + NAD+  (cytosol)
   Genes: (ECIAI1_0978) or (ECIAI1_1052)